A KEGG organism pathway
Organism: Mycobacterium tuberculosis Erdman = ATCC 35801 (Prokaryotes > Bacteria > Actinomycetota > Mycobacterium)
Projected from a reference pathway through KEGG orthologs, so not all of it need apply to this organism.

[Reactions]
* 2-Hydroxy-2,4-pentadienoate => 4-Hydroxy-2-oxopentanoate. 2-Hydroxy-2,4-pentadienoate + H2O <=> 4-Hydroxy-2-oxopentanoate (R02601, EC 4.2.1.80). Catalysed by 2-keto-4-pentenoate hydratase: ERDMAN_3880.
* 4-Hydroxy-2-oxopentanoate => Pyruvate + Acetaldehyde. Acetaldehyde + Pyruvate <=> 4-Hydroxy-2-oxopentanoate (R00750, EC 4.1.3.39). Catalysed by 4-hydroxy 2-oxovalerate aldolase: mhpE (ERDMAN_3810), ERDMAN_3878.
* Acetaldehyde => Acetyl-CoA. Acetaldehyde + CoA + NAD+ <=> Acetyl-CoA + NADH + H+ (R00228, EC 1.2.1.10). Catalysed by acetaldehyde dehydrogenase: ERDMAN_3879.

This pathway is Dioxin degradation - Mycobacterium tuberculosis Erdman = ATCC 35801.
KEGG pathway mtn00621
Class: Metabolism > Xenobiotics biodegradation and metabolism
